E. coli iJR904 (bioasp/meneco-pp): Glycine and Serine Metabolism
Organism: an organism or community that the file does not name
12 reactions.
The model file names no subsystems; reactions are grouped by the subsystem or pathway that their identifiers have in BiGG, VMH, KEGG or MetaCyc, so a group may be only a fragment of its pathway.

reaction | equation | compartment | EC | gene rule | PMID
D-serine dehydrogenase | NADP+ + ser-D <=> H+ + NADPH + 2-Aminomalonate semialdehyde | cytosol | - | - | -
L-serine dehydrogenase | NADP+ + ser-L <=> H+ + NADPH + 2-Aminomalonate semialdehyde | cytosol | 1.1.1.276 | - | -
Glycerate kinase | ATP C10H12N5O13P3 + (R)-Glycerate => ADP C10H12N5O10P2 + H+ + D-Glycerate 2-phosphate | cytosol | 2.7.1.165, 2.7.1.31 | - | -
N-methyltryptophan oxidase | N-Methyltryptophan + H2O + O2 => trp-L + Hydrogen peroxide + Formaldehyde | cytosol | 1.5.3.2 | - | -
Phosphoglycerate dehydrogenase | 3-Phospho-D-glycerate + NAD+ => H+ + 3-Phosphohydroxypyruvate + NADH | cytosol | 1.1.1.95 | - | -
Phosphoserine transaminase | 3-Phosphohydroxypyruvate + glu-L => 2-Oxoglutarate + pser-L | cytosol | 2.6.1.52 | - | -
Phosphoserine phosphatase (L-serine) | H2O + pser-L => ser-L + Phosphate | cytosol | 3.1.3.3 | - | -
Glycine hydroxymethyltransferase, reversible | ser-L + 5,6,7,8-Tetrahydrofolate <=> 5,10-Methylenetetrahydrofolate + H2O + Glycine | cytosol | 2.1.2.1 | - | -
Glycine C-acetyltransferase | Acetyl-CoA + Glycine <=> L-2-Amino-3-oxobutanoate + CoA | cytosol | 2.3.1.29, 2.3.1.37 | - | -
L-serine deaminase | ser-L => Pyruvate + Ammonium | cytosol | 4.3.1.15, 4.3.1.17, 4.3.1.19 | - | -
Phospho-L-serine phosphatase (periplasmic) | H2O + pser-L => Phosphate + ser-L | periplasm | 3.1.3.3 | - | -
D-serine deaminase | ser-D => Pyruvate + Ammonium | cytosol | 4.3.1.18 | - | -